One subsystem of AGORA2 Enterococcus faecalis SF26630, a genome-scale metabolic model of Enterococcus faecalis SF26630, version 2.01: 173 reactions and 167 genes (part 1 of 2).

- 1,5-Diaminopentane [cytosol] -> 1,5-Diaminopentane [extracellular space]. 1,5-Diaminopentane (cadaverine) export, no gene assigned.
- 2-Oxobutanoate [extracellular space] + H+ [extracellular space] <-> 2-Oxobutanoate [cytosol] + H+ [cytosol]. 2-Oxobutanoate transport via proton symport, reversible, no gene assigned.
- 4-Aminobenzoate [extracellular space] + H+ [extracellular space] -> 4-Aminobenzoate [cytosol] + H+ [cytosol]. 4-aminobenzoic acid transport via proton symport, no gene assigned.
- 5-Fluorouracil [extracellular space] <-> 5-Fluorouracil [cytosol]. 5-Fluorouracil transport via Faciliated Diffusion, no gene assigned.
- Acetaldehyde [extracellular space] <-> Acetaldehyde [cytosol]. Acetaldehyde Reversible Transport, no gene assigned.
- N-acetyl-D-glucosamine [extracellular space] + H+ [extracellular space] -> N-acetyl-D-glucosamine [cytosol] + H+ [cytosol]. N-acetylglucosamine transport via proton symport irreversible, no gene assigned.
- N-acetyl-D-glucosamine [extracellular space] + Phosphoenolpyruvate [cytosol] -> N-acetyl-D-glucosamine 6-phosphate(2-) [cytosol] + Pyruvate [cytosol]. N-Acetyl-D-glucosamine transport via PEP:Pyr PTS (EC 2.7.1.69), encoded by UCE_RS07720 and UCE_RS11345 and UCE_RS11345 and unknown gene.
- H+ [extracellular space] + Pyruvate [extracellular space] <-> H+ [cytosol] + Pyruvate [cytosol]. Transport of Pyruvate Reversible via Proton Symport, no gene assigned.
- (R)-Acetoin [extracellular space] <-> (R)-Acetoin [cytosol]. R acetoin diffusion, no gene assigned.
- Acetate [extracellular space] <-> Acetate [cytosol]. acetate transporter, no gene assigned.
- Adenine [extracellular space] + H+ [extracellular space] -> Adenine [cytosol] + H+ [cytosol]. adenine transport in via proton symport, no gene assigned.
- Adenosine [extracellular space] + H+ [extracellular space] <-> Adenosine [cytosol] + H+ [cytosol]. Adenosine Transport Cnt3, no gene assigned.
- Adenosylcobalamin [extracellular space] + ATP [cytosol] + H2O [cytosol] -> Adenosylcobalamin [cytosol] + ADP [cytosol] + H+ [cytosol] + phosphate [cytosol]. Adenosylcobalamin transport via ABC system, encoded by 1158620.3.1541_56.peg.
- L-alanyl-L-aspartate [extracellular space] + ATP [cytosol] + H2O [cytosol] -> ADP [cytosol] + L-alanyl-L-aspartate [cytosol] + H+ [cytosol] + phosphate [cytosol]. L-alanyl-L-aspartate transport via ABC system, encoded by (UCE_RS19080 or UCE_RS08660) or (UCE_RS08650 or UCE_RS19070) or (UCE_RS19085 or UCE_RS08655) or (UCE_RS06050 or UCE_RS19065 or UCE_RS08635 or UCE_RS04370 or UCE_RS09475 or UCE_RS11335 or UCE_RS17200 or UCE_RS08170 or UCE_RS18950 or UCE_RS18755 or UCE_RS12645).
- L-alanyl-L-glutamine [extracellular space] + ATP [cytosol] + H2O [cytosol] -> ADP [cytosol] + L-alanyl-L-glutamine [cytosol] + H+ [cytosol] + phosphate [cytosol]. L-alanyl-L-glutamine transport via ABC system, encoded by (UCE_RS08660 or UCE_RS19080) or (UCE_RS19070 or UCE_RS08650) or (UCE_RS19085 or UCE_RS08655) or (UCE_RS17200 or UCE_RS08170 or UCE_RS06050 or UCE_RS19065 or UCE_RS08635 or UCE_RS04370 or UCE_RS11335 or UCE_RS09475 or UCE_RS18950 or UCE_RS18755 or UCE_RS12645).
- L-alanyl-L-glutamate [extracellular space] + ATP [cytosol] + H2O [cytosol] -> ADP [cytosol] + L-alanyl-L-glutamate [cytosol] + H+ [cytosol] + phosphate [cytosol]. L-alanyl-L-glutamate transport via ABC system, encoded by (UCE_RS19080 or UCE_RS08660) or (UCE_RS08650 or UCE_RS19070) or (UCE_RS19085 or UCE_RS08655) or (UCE_RS18755 or UCE_RS18950 or UCE_RS12645 or UCE_RS08170 or UCE_RS17200 or UCE_RS08635 or UCE_RS06050 or UCE_RS19065 or UCE_RS09475 or UCE_RS11335 or UCE_RS04370).
- L-alanylglycine [extracellular space] + ATP [cytosol] + H2O [cytosol] -> ADP [cytosol] + L-alanylglycine [cytosol] + H+ [cytosol] + phosphate [cytosol]. L-alanylglycine transport via ABC system, encoded by (UCE_RS08660 or UCE_RS19080) or (UCE_RS08650 or UCE_RS19070) or (UCE_RS19085 or UCE_RS08655) or (UCE_RS12645 or UCE_RS18755 or UCE_RS18950 or UCE_RS09475 or UCE_RS11335 or UCE_RS04370 or UCE_RS08635 or UCE_RS19065 or UCE_RS06050 or UCE_RS08170 or UCE_RS17200).
- L-alanyl-L-histidine [extracellular space] + ATP [cytosol] + H2O [cytosol] -> ADP [cytosol] + L-alanyl-L-histidine [cytosol] + H+ [cytosol] + phosphate [cytosol]. L-alanyl-L-histidine transport via ABC system, encoded by (UCE_RS19080 or UCE_RS08660) or (UCE_RS19070 or UCE_RS08650) or (UCE_RS08655 or UCE_RS19085) or (UCE_RS08170 or UCE_RS17200 or UCE_RS08635 or UCE_RS19065 or UCE_RS06050 or UCE_RS09475 or UCE_RS11335 or UCE_RS04370 or UCE_RS18755 or UCE_RS18950 or UCE_RS12645).
- L-alanyl-L-leucine [extracellular space] + ATP [cytosol] + H2O [cytosol] -> ADP [cytosol] + L-alanyl-L-leucine [cytosol] + H+ [cytosol] + phosphate [cytosol]. L-alanyl-L-leucine transport via ABC system, encoded by (UCE_RS19080 or UCE_RS08660) or (UCE_RS08650 or UCE_RS19070) or (UCE_RS08655 or UCE_RS19085) or (UCE_RS11335 or UCE_RS09475 or UCE_RS04370 or UCE_RS08635 or UCE_RS19065 or UCE_RS06050 or UCE_RS08170 or UCE_RS17200 or UCE_RS12645 or UCE_RS18755 or UCE_RS18950).
- L-alanine [extracellular space] <-> L-alanine [cytosol]. Transport of Alanine via Pat4, encoded by 1158620.3.1095.peg.
- L-alanyl-L-threonine [extracellular space] + ATP [cytosol] + H2O [cytosol] -> ADP [cytosol] + L-alanyl-L-threonine [cytosol] + H+ [cytosol] + phosphate [cytosol]. L-alanyl-L-threonine transport via ABC system, encoded by (UCE_RS08660 or UCE_RS19080) or (UCE_RS19070 or UCE_RS08650) or (UCE_RS08655 or UCE_RS19085) or (UCE_RS17200 or UCE_RS08170 or UCE_RS19065 or UCE_RS06050 or UCE_RS08635 or UCE_RS04370 or UCE_RS09475 or UCE_RS11335 or UCE_RS18950 or UCE_RS18755 or UCE_RS12645).
- Allantoin [extracellular space] + H+ [extracellular space] <-> Allantoin [cytosol] + H+ [cytosol]. Allatoin transport in via proton symport, encoded by UCE_RS19830 or UCE_RS18555.
- Arbutin [extracellular space] + Phosphoenolpyruvate [cytosol] -> Arbutin 6-phosphate [cytosol] + Pyruvate [cytosol]. arbutin transport via PEP:Pyr PTS, encoded by unknown gene and (UCE_RS06285 or UCE_RS11775 or UCE_RS16320) and (UCE_RS11775 or UCE_RS06285 or UCE_RS16320) and (UCE_RS06285 or UCE_RS11775 or UCE_RS16320) and UCE_RS07720.
- L-arabinose [extracellular space] + ATP [cytosol] + H2O [cytosol] -> ADP [cytosol] + L-arabinose [cytosol] + H+ [cytosol] + phosphate [cytosol]. L-arabinose transport via ABC system (EC 3.6.3.17), encoded by (UCE_RS14720 and UCE_RS14715 and UCE_RS14725) or UCE_RS08790.
- L-arginine [extracellular space] + ATP [cytosol] + H2O [cytosol] -> ADP [cytosol] + L-arginine [cytosol] + H+ [cytosol] + phosphate [cytosol]. L-arginine transport via ABC system (EC 3.6.3.21), encoded by 1158620.3.326_30.peg or 1158620.3.893_30.peg.
- L-arginine [extracellular space] + Ornithine [cytosol] <-> L-arginine [cytosol] + Ornithine [extracellular space]. Y+Lat2 Utilized Transport, encoded by 1158620.3.145.peg.
- L-arginine [extracellular space] + H+ [extracellular space] -> L-arginine [cytosol] + H+ [cytosol]. L arginine transport in via proton symport, no gene assigned.
- Arsenobetaine [extracellular space] + ATP [cytosol] + H2O [cytosol] -> ADP [cytosol] + Arsenobetaine [cytosol] + H+ [cytosol] + phosphate [cytosol]. arsenobetaine transport in via ABC system, encoded by UCE_RS16510 and UCE_RS16515 and UCE_RS16515.
- L-asparagine [extracellular space] + H+ [extracellular space] <-> L-asparagine [cytosol] + H+ [cytosol]. L-asparagine reversible transport via proton symport, no gene assigned.
- L-aspartate [extracellular space] + H+ [extracellular space] <-> L-aspartate [cytosol] + H+ [cytosol]. L-aspartate reversible transport via proton symport, no gene assigned.
- calcium(2+) [extracellular space] + H+ [cytosol] -> calcium(2+) [cytosol] + H+ [extracellular space]. Calcium transport via proton antiport, irreversible, no gene assigned.
- ATP [cytosol] + Cob(I)alamin [extracellular space] + H2O [cytosol] -> ADP [cytosol] + Cob(I)alamin [cytosol] + H+ [cytosol] + phosphate [cytosol]. Cob(1)alamin transport via ABC system (EC 3.6.3.33), encoded by unknown gene and UCE_RS11930 and UCE_RS11925 and UCE_RS11920.
- ATP [cytosol] + Cob(II)alamin [extracellular space] + H2O [cytosol] -> ADP [cytosol] + Cob(II)alamin [cytosol] + H+ [cytosol] + phosphate [cytosol]. Cob(II)alamin transport via ABC system, encoded by UCE_RS11925 and UCE_RS11920 and UCE_RS11930.
- ATP [cytosol] + Cadmium [cytosol] + H2O [cytosol] -> ADP [cytosol] + Cadmium [extracellular space] + H+ [cytosol] + phosphate [cytosol]. cadmium transport out via ABC system (EC 3.6.3.3, 3.6.3.46), encoded by UCE_RS16440 or UCE_RS07945 or UCE_RS11135.
- cellobiose [extracellular space] + Phosphoenolpyruvate [cytosol] -> 6-Phospho-beta-D-glucosyl-(1,4)-D-glucose [cytosol] + Pyruvate [cytosol]. cellobiose transport via PEPPyr PTS, encoded by (UCE_RS09175 and (UCE_RS09955 or UCE_RS08295 or UCE_RS14890 or UCE_RS12920 or UCE_RS09150 or UCE_RS11405 or UCE_RS06390)) or (UCE_RS09950 or UCE_RS12540 or UCE_RS09170 or UCE_RS09145).
- ATP [cytosol] + L-cysteinylglycine [extracellular space] + H2O [cytosol] -> ADP [cytosol] + L-cysteinylglycine [cytosol] + H+ [cytosol] + phosphate [cytosol]. L-cysteinylglycine transport via ABC system, encoded by (UCE_RS08660 or UCE_RS19080) or (UCE_RS19070 or UCE_RS08650) or (UCE_RS19085 or UCE_RS08655) or (UCE_RS18755 or UCE_RS18950 or UCE_RS12645 or UCE_RS08635 or UCE_RS19065 or UCE_RS06050 or UCE_RS09475 or UCE_RS11335 or UCE_RS04370 or UCE_RS08170 or UCE_RS17200).
- ATP [cytosol] + Choline [extracellular space] + H2O [cytosol] -> ADP [cytosol] + Choline [cytosol] + H+ [cytosol] + phosphate [cytosol]. choline transport via ABC system, encoded by UCE_RS08420 and UCE_RS08430 and UCE_RS08425 and UCE_RS08435.
- ATP [cytosol] + Choline sulfate [extracellular space] + H2O [cytosol] -> ADP [cytosol] + Choline sulfate [cytosol] + H+ [cytosol] + phosphate [cytosol]. Choline ABC transport, encoded by UCE_RS08435 and UCE_RS08430 and UCE_RS08420 and UCE_RS08425.
- Citrate [extracellular space] + H+ [extracellular space] -> Citrate [cytosol] + H+ [cytosol]. citrate transport in via proton symport, no gene assigned.
- CO2 [extracellular space] <-> CO2 [cytosol]. CO2 Transporter via Diffusion, no gene assigned.
- Co2+ [cytosol] <-> Co2+ [extracellular space]. cobalt transport in/out via permease (no H+), encoded by UCE_RS09020.
- ATP [cytosol] + L-Carnitine [extracellular space] + H2O [cytosol] -> ADP [cytosol] + L-Carnitine [cytosol] + H+ [cytosol] + phosphate [cytosol]. L-carnitine transport via ABC system, encoded by UCE_RS08425 and UCE_RS08430 and UCE_RS08420 and UCE_RS08435.
- cytosine [extracellular space] + H+ [extracellular space] -> cytosine [cytosol] + H+ [cytosol]. cytosine transport in via proton symport, encoded by UCE_RS19830.
- ATP [cytosol] + crotonobetaine [extracellular space] + H2O [cytosol] -> ADP [cytosol] + crotonobetaine [cytosol] + H+ [cytosol] + phosphate [cytosol]. Crotono-betaine ABC transport, encoded by UCE_RS16515 and UCE_RS16510 and UCE_RS16515.
- L-cysteine [extracellular space] + H+ [extracellular space] <-> L-cysteine [cytosol] + H+ [cytosol]. L-cysteine reversible transport via proton symport, no gene assigned.
- ATP [cytosol] + Gemcitabine [extracellular space] + H2O [cytosol] -> ADP [cytosol] + Gemcitabine [cytosol] + H+ [cytosol] + phosphate [cytosol]. Gemcitabine (2,2-difluorodeoxycytidine) Purine nucleoside ABC transporter, encoded by 1158620.3.262_22.peg or 1158620.3.263_22.peg or 1158620.3.264_23.peg or 1158620.3.265_24.peg or 1158620.3.266_25.peg.
- 2,2-Difluorodeoxyuridine [cytosol] -> 2,2-Difluorodeoxyuridine [extracellular space]. 2,2-Difluorodeoxyuridine export, encoded by 1158620.3.262_22.peg or 1158620.3.263_22.peg or 1158620.3.264_23.peg or 1158620.3.265_24.peg or 1158620.3.266_25.peg.
- L-dopa [extracellular space] + Dopamine [cytosol] <-> L-dopa [cytosol] + Dopamine [extracellular space]. L-Dopa/Dopamine antiport, encoded by 1158620.3.640.peg.
- L-dopa [extracellular space] + Dopamine [cytosol] + H+ [cytosol] + Sodium [extracellular space] <-> L-dopa [cytosol] + Dopamine [extracellular space] + H+ [extracellular space] + Sodium [cytosol]. L-Dopa/Dopamine antiport via Na+ and proton, encoded by 1158620.3.641.peg.
- ATP [cytosol] + 2-deoxy-D-ribose [extracellular space] + H2O [cytosol] -> ADP [cytosol] + 2-deoxy-D-ribose [cytosol] + H+ [cytosol] + phosphate [cytosol]. Deoxyribose transport via ABC system, encoded by UCE_RS18370 and unknown genes.
- H+ [extracellular space] + D-lactate [extracellular space] <-> H+ [cytosol] + D-lactate [cytosol]. D-Lactate Transport via Proton Symport, no gene assigned.
- Ethanolamine [extracellular space] + H+ [extracellular space] -> Ethanolamine [cytosol] + H+ [cytosol]. Ethanolamine transport in via proton symport, encoded by UCE_RS11830.
- Ethanol [extracellular space] + H+ [extracellular space] <-> Ethanol [cytosol] + H+ [cytosol]. ethanol reversible transport via proton symport, no gene assigned.
- 5-Fluorocytosine [extracellular space] <-> 5-Fluorocytosine [cytosol]. 5-fluorocytosine transport via Faciliated Diffusion, no gene assigned.
- ATP [cytosol] + Fe2+ [extracellular space] + H2O [cytosol] -> ADP [cytosol] + Fe2+ [cytosol] + H+ [cytosol] + phosphate [cytosol]. iron (II) transport via ABC system, encoded by UCE_RS07000.
- ATP [cytosol] + Fe3+ [extracellular space] + H2O [cytosol] -> ADP [cytosol] + Fe3+ [cytosol] + H+ [cytosol] + phosphate [cytosol]. iron (III) transport via ABC system (EC 3.6.3.30), no gene assigned.
- ATP [cytosol] + Ferrichrome [extracellular space] + H2O [cytosol] -> ADP [cytosol] + Ferrichrome [cytosol] + H+ [cytosol] + phosphate [cytosol]. Ferrichrome transport via ABC module, encoded by (UCE_RS18960 and UCE_RS18955 and (UCE_RS18970 or UCE_RS18965)) or unknown genes and UCE_RS05450 and unknown gene).
- ATP [cytosol] + Folate [cytosol] + H2O [cytosol] -> ADP [cytosol] + Folate [extracellular space] + H+ [cytosol] + phosphate [cytosol]. Folate Transport by ABCa11, encoded by 1158620.3.939_25.peg.
- Folate [cytosol] -> Folate [extracellular space]. Folate secretion, no gene assigned.
- Formate [extracellular space] + H+ [extracellular space] <-> Formate [cytosol] + H+ [cytosol]. formate transport in via proton symport, encoded by UCE_RS18895 or UCE_RS11065.
- D-Fructose [extracellular space] + Phosphoenolpyruvate [cytosol] -> D-Fructose 1-phosphate [cytosol] + Pyruvate [cytosol]. D-fructose transport via PEP:Pyr PTS, encoded by UCE_RS07720 and unknown genes.
- D-Fructose [extracellular space] <-> D-Fructose [cytosol]. Transport of D-Fructose via Uniport, no gene assigned.
- galactitol [extracellular space] + Phosphoenolpyruvate [cytosol] -> Galactitol 1-phosphate [cytosol] + Pyruvate [cytosol]. Galactitol transport via PEP:Pyr PTS, encoded by UCE_RS07720 and unknown genes.
- ATP [cytosol] + D-Galactose [extracellular space] + H2O [cytosol] -> ADP [cytosol] + D-Galactose [cytosol] + H+ [cytosol] + phosphate [cytosol]. D-galactose transport via ABC system (EC 3.6.3.17), no gene assigned.
- D-Galactose [extracellular space] <-> D-Galactose [cytosol]. Galactose Transport (Uniport), no gene assigned.
- D-Glucosamine [extracellular space] + Phosphoenolpyruvate [cytosol] -> D-Glucosamine 6-phosphate [cytosol] + Pyruvate [cytosol]. D-glucosamine transport via PEP:Pyr PTS, encoded by unknown gene and UCE_RS07720.
- ATP [cytosol] + gamma-butyrobetaine [extracellular space] + H2O [cytosol] -> ADP [cytosol] + gamma-butyrobetaine [cytosol] + H+ [cytosol] + phosphate [cytosol]. gbbtn[c] ABC transport, encoded by UCE_RS16515 and UCE_RS16510 and UCE_RS16515.
- D-gluconate [extracellular space] + H+ [extracellular space] <-> D-gluconate [cytosol] + H+ [cytosol]. D-gluconate transport via proton symport, reversible, no gene assigned.
- ATP [cytosol] + D-glucose [extracellular space] + H2O [cytosol] -> ADP [cytosol] + D-glucose [cytosol] + H+ [cytosol] + phosphate [cytosol]. D-glucose transport via ABC system (EC 3.6.3.17), encoded by (UCE_RS14715 and UCE_RS14720 and UCE_RS14725) or UCE_RS08790.
- D-glucose [extracellular space] + Phosphoenolpyruvate [cytosol] -> D-Glucose 6-phosphate [cytosol] + Pyruvate [cytosol]. D-glucose transport via PEP:Pyr PTS, encoded by unknown genes and UCE_RS15720) or (UCE_RS15720 and unknown gene and UCE_RS07720 and unknown genes or ((UCE_RS04205 or UCE_RS08885) and (UCE_RS08885 or UCE_RS04205)).
- ATP [cytosol] + L-glutamine [extracellular space] + H2O [cytosol] -> ADP [cytosol] + L-glutamine [cytosol] + H+ [cytosol] + phosphate [cytosol]. L-glutamine transport via ABC system (EC 3.6.3.21), encoded by 1158620.3.1574_24.peg.
- L-glutamate [extracellular space] + H+ [extracellular space] <-> L-glutamate [cytosol] + H+ [cytosol]. L-glutamate transport via proton symport, reversible, encoded by UCE_RS06575.
- ATP [cytosol] + Glycyl-L-asparagine [extracellular space] + H2O [cytosol] -> ADP [cytosol] + Glycyl-L-asparagine [cytosol] + H+ [cytosol] + phosphate [cytosol]. Glycyl-L-asparagine transport via ABC system, encoded by (UCE_RS08660 or UCE_RS19080) or (UCE_RS19070 or UCE_RS08650) or (UCE_RS19085 or UCE_RS08655) or (UCE_RS18755 or UCE_RS18950 or UCE_RS12645 or UCE_RS08170 or UCE_RS17200 or UCE_RS08635 or UCE_RS19065 or UCE_RS06050 or UCE_RS11335 or UCE_RS09475 or UCE_RS04370).
- ATP [cytosol] + Glycyl-L-aspartate [extracellular space] + H2O [cytosol] -> ADP [cytosol] + Glycyl-L-aspartate [cytosol] + H+ [cytosol] + phosphate [cytosol]. Glycyl-L-aspartate transport via ABC system, encoded by (UCE_RS19080 or UCE_RS08660) or (UCE_RS19070 or UCE_RS08650) or (UCE_RS19085 or UCE_RS08655) or (UCE_RS12645 or UCE_RS18950 or UCE_RS18755 or UCE_RS17200 or UCE_RS08170 or UCE_RS04370 or UCE_RS11335 or UCE_RS09475 or UCE_RS06050 or UCE_RS19065 or UCE_RS08635).
- ATP [cytosol] + glycine betaine [extracellular space] + H2O [cytosol] -> ADP [cytosol] + glycine betaine [cytosol] + H+ [cytosol] + phosphate [cytosol]. Glycine betaine transport via ABC system, encoded by (UCE_RS16515 and UCE_RS16510 and UCE_RS16515) or UCE_RS07540 or UCE_RS07545 or UCE_RS16510.
- ATP [cytosol] + Gly-Cys [extracellular space] + H2O [cytosol] -> ADP [cytosol] + Gly-Cys [cytosol] + H+ [cytosol] + phosphate [cytosol]. Gly-Cys ABC transporter, encoded by (UCE_RS19080 or UCE_RS08660) or (UCE_RS19070 or UCE_RS08650) or (UCE_RS08655 or UCE_RS19085) or (UCE_RS12645 or UCE_RS18950 or UCE_RS18755 or UCE_RS17200 or UCE_RS08170 or UCE_RS04370 or UCE_RS09475 or UCE_RS11335 or UCE_RS19065 or UCE_RS06050 or UCE_RS08635).
- Glycerol [cytosol] <-> Glycerol [extracellular space]. Glycerol Transport via Channel, encoded by UCE_RS13275 or UCE_RS12810.
- ATP [cytosol] + Glycyl-L-glutamine [extracellular space] + H2O [cytosol] -> ADP [cytosol] + Glycyl-L-glutamine [cytosol] + H+ [cytosol] + phosphate [cytosol]. Glycyl-L-glutamine transport via ABC system, encoded by (UCE_RS08660 or UCE_RS19080) or (UCE_RS19070 or UCE_RS08650) or (UCE_RS19085 or UCE_RS08655) or (UCE_RS17200 or UCE_RS08170 or UCE_RS04370 or UCE_RS09475 or UCE_RS11335 or UCE_RS06050 or UCE_RS19065 or UCE_RS08635 or UCE_RS12645 or UCE_RS18950 or UCE_RS18755).
- ATP [cytosol] + Glycyl-L-glutamate [extracellular space] + H2O [cytosol] -> ADP [cytosol] + Glycyl-L-glutamate [cytosol] + H+ [cytosol] + phosphate [cytosol]. Glycyl-L-glutamate transport via ABC system, encoded by (UCE_RS19080 or UCE_RS08660) or (UCE_RS19070 or UCE_RS08650) or (UCE_RS19085 or UCE_RS08655) or (UCE_RS08635 or UCE_RS19065 or UCE_RS06050 or UCE_RS09475 or UCE_RS11335 or UCE_RS04370 or UCE_RS08170 or UCE_RS17200 or UCE_RS18755 or UCE_RS18950 or UCE_RS12645).
- Glycylleucine [extracellular space] + H+ [extracellular space] -> Glycylleucine [cytosol] + H+ [cytosol]. Transport of Glycylleucine by the Apical Pept1 Amino Acid Transporters, encoded by (UCE_RS19080 or UCE_RS08660) or (UCE_RS08650 or UCE_RS19070) or (UCE_RS08655 or UCE_RS19085) or (UCE_RS12645 or UCE_RS18950 or UCE_RS18755 or UCE_RS17200 or UCE_RS08170 or UCE_RS04370 or UCE_RS11335 or UCE_RS09475 or UCE_RS06050 or UCE_RS19065 or UCE_RS08635).
- ATP [cytosol] + Glycyl-L-methionine [extracellular space] + H2O [cytosol] -> ADP [cytosol] + Glycyl-L-methionine [cytosol] + H+ [cytosol] + phosphate [cytosol]. Glycyl-L-methionine transport via ABC system, encoded by (UCE_RS19080 or UCE_RS08660) or (UCE_RS19070 or UCE_RS08650) or (UCE_RS19085 or UCE_RS08655) or (UCE_RS08170 or UCE_RS17200 or UCE_RS08635 or UCE_RS19065 or UCE_RS06050 or UCE_RS11335 or UCE_RS09475 or UCE_RS04370 or UCE_RS18755 or UCE_RS18950 or UCE_RS12645).

Subsystem: Transport, extracellular